# Gamma-1-syntrophin (gene SNTG1, UniProt Q9NSN8, HMDBP10960, locus 8q11-q12); also called G1SYN, SYN4, Syntrophin-4 (part 2 of 2)

Organism: Homo sapiens

## Associated metabolites
DG(20:3(8Z,11Z,14Z)/20:3(8Z,11Z,14Z)/0:0); DG(20:3(8Z,11Z,14Z)/20:4(5Z,8Z,11Z,14Z)/0:0); DG(20:3(8Z,11Z,14Z)/20:4(8Z,11Z,14Z,17Z)/0:0); DG(20:3(8Z,11Z,14Z)/20:5(5Z,8Z,11Z,14Z,17Z)/0:0); DG(20:3(8Z,11Z,14Z)/22:0/0:0); DG(20:3(8Z,11Z,14Z)/22:1(13Z)/0:0); DG(20:3(8Z,11Z,14Z)/22:2(13Z,16Z)/0:0); DG(20:3(8Z,11Z,14Z)/22:4(7Z,10Z,13Z,16Z)/0:0); DG(20:3(8Z,11Z,14Z)/22:5(4Z,7Z,10Z,13Z,16Z)/0:0); DG(20:3(8Z,11Z,14Z)/22:5(7Z,10Z,13Z,16Z,19Z)/0:0); DG(20:3(8Z,11Z,14Z)/22:6(4Z,7Z,10Z,13Z,16Z,19Z)/0:0); DG(20:3(8Z,11Z,14Z)/24:0/0:0); DG(20:3(8Z,11Z,14Z)/24:1(15Z)/0:0); DG(20:4(5Z,8Z,11Z,14Z)/14:0/0:0); DG(20:4(5Z,8Z,11Z,14Z)/14:1(9Z)/0:0); DG(20:4(5Z,8Z,11Z,14Z)/15:0/0:0); DG(20:4(5Z,8Z,11Z,14Z)/16:0/0:0); DG(20:4(5Z,8Z,11Z,14Z)/16:1(9Z)/0:0); DG(20:4(5Z,8Z,11Z,14Z)/18:0/0:0); DG(20:4(5Z,8Z,11Z,14Z)/18:1(11Z)/0:0); DG(20:4(5Z,8Z,11Z,14Z)/18:1(9Z)/0:0); DG(20:4(5Z,8Z,11Z,14Z)/18:2(9Z,12Z)/0:0); DG(20:4(5Z,8Z,11Z,14Z)/18:3(6Z,9Z,12Z)/0:0); DG(20:4(5Z,8Z,11Z,14Z)/18:3(9Z,12Z,15Z)/0:0); DG(20:4(5Z,8Z,11Z,14Z)/18:4(6Z,9Z,12Z,15Z)/0:0); DG(20:4(5Z,8Z,11Z,14Z)/20:0/0:0); DG(20:4(5Z,8Z,11Z,14Z)/20:1(11Z)/0:0); DG(20:4(5Z,8Z,11Z,14Z)/20:2(11Z,14Z)/0:0); DG(20:4(5Z,8Z,11Z,14Z)/20:3(5Z,8Z,11Z)/0:0); DG(20:4(5Z,8Z,11Z,14Z)/20:3(8Z,11Z,14Z)/0:0); DG(20:4(5Z,8Z,11Z,14Z)/20:4(5Z,8Z,11Z,14Z)/0:0); DG(20:4(5Z,8Z,11Z,14Z)/20:4(8Z,11Z,14Z,17Z)/0:0); DG(20:4(5Z,8Z,11Z,14Z)/20:5(5Z,8Z,11Z,14Z,17Z)/0:0); DG(20:4(5Z,8Z,11Z,14Z)/22:0/0:0); DG(20:4(5Z,8Z,11Z,14Z)/22:1(13Z)/0:0); DG(20:4(5Z,8Z,11Z,14Z)/22:2(13Z,16Z)/0:0); DG(20:4(5Z,8Z,11Z,14Z)/22:4(7Z,10Z,13Z,16Z)/0:0); DG(20:4(5Z,8Z,11Z,14Z)/22:5(4Z,7Z,10Z,13Z,16Z)/0:0); DG(20:4(5Z,8Z,11Z,14Z)/22:5(7Z,10Z,13Z,16Z,19Z)/0:0); DG(20:4(5Z,8Z,11Z,14Z)/22:6(4Z,7Z,10Z,13Z,16Z,19Z)/0:0); DG(20:4(5Z,8Z,11Z,14Z)/24:0/0:0); DG(20:4(5Z,8Z,11Z,14Z)/24:1(15Z)/0:0); DG(20:4(8Z,11Z,14Z,17Z)/14:0/0:0); DG(20:4(8Z,11Z,14Z,17Z)/14:1(9Z)/0:0); DG(20:4(8Z,11Z,14Z,17Z)/15:0/0:0); DG(20:4(8Z,11Z,14Z,17Z)/16:0/0:0); DG(20:4(8Z,11Z,14Z,17Z)/16:1(9Z)/0:0); DG(20:4(8Z,11Z,14Z,17Z)/18:0/0:0); DG(20:4(8Z,11Z,14Z,17Z)/18:1(11Z)/0:0); DG(20:4(8Z,11Z,14Z,17Z)/18:1(9Z)/0:0); DG(20:4(8Z,11Z,14Z,17Z)/18:2(9Z,12Z)/0:0); DG(20:4(8Z,11Z,14Z,17Z)/18:3(6Z,9Z,12Z)/0:0); DG(20:4(8Z,11Z,14Z,17Z)/18:3(9Z,12Z,15Z)/0:0); DG(20:4(8Z,11Z,14Z,17Z)/18:4(6Z,9Z,12Z,15Z)/0:0); DG(20:4(8Z,11Z,14Z,17Z)/20:0/0:0); DG(20:4(8Z,11Z,14Z,17Z)/20:1(11Z)/0:0); DG(20:4(8Z,11Z,14Z,17Z)/20:2(11Z,14Z)/0:0); DG(20:4(8Z,11Z,14Z,17Z)/20:3(5Z,8Z,11Z)/0:0); DG(20:4(8Z,11Z,14Z,17Z)/20:3(8Z,11Z,14Z)/0:0); DG(20:4(8Z,11Z,14Z,17Z)/20:4(5Z,8Z,11Z,14Z)/0:0); DG(20:4(8Z,11Z,14Z,17Z)/20:4(8Z,11Z,14Z,17Z)/0:0); DG(20:4(8Z,11Z,14Z,17Z)/20:5(5Z,8Z,11Z,14Z,17Z)/0:0); DG(20:4(8Z,11Z,14Z,17Z)/22:0/0:0); DG(20:4(8Z,11Z,14Z,17Z)/22:1(13Z)/0:0); DG(20:4(8Z,11Z,14Z,17Z)/22:2(13Z,16Z)/0:0); DG(20:4(8Z,11Z,14Z,17Z)/22:4(7Z,10Z,13Z,16Z)/0:0); DG(20:4(8Z,11Z,14Z,17Z)/22:5(4Z,7Z,10Z,13Z,16Z)/0:0); DG(20:4(8Z,11Z,14Z,17Z)/22:5(7Z,10Z,13Z,16Z,19Z)/0:0); DG(20:4(8Z,11Z,14Z,17Z)/22:6(4Z,7Z,10Z,13Z,16Z,19Z)/0:0); DG(20:4(8Z,11Z,14Z,17Z)/24:0/0:0); DG(20:4(8Z,11Z,14Z,17Z)/24:1(15Z)/0:0); DG(20:5(5Z,8Z,11Z,14Z,17Z)/14:0/0:0); DG(20:5(5Z,8Z,11Z,14Z,17Z)/14:1(9Z)/0:0); DG(20:5(5Z,8Z,11Z,14Z,17Z)/15:0/0:0); DG(20:5(5Z,8Z,11Z,14Z,17Z)/16:0/0:0); DG(20:5(5Z,8Z,11Z,14Z,17Z)/16:1(9Z)/0:0); DG(20:5(5Z,8Z,11Z,14Z,17Z)/18:0/0:0); DG(20:5(5Z,8Z,11Z,14Z,17Z)/18:1(11Z)/0:0); DG(20:5(5Z,8Z,11Z,14Z,17Z)/18:1(9Z)/0:0); DG(20:5(5Z,8Z,11Z,14Z,17Z)/18:2(9Z,12Z)/0:0); DG(20:5(5Z,8Z,11Z,14Z,17Z)/18:3(6Z,9Z,12Z)/0:0); DG(20:5(5Z,8Z,11Z,14Z,17Z)/18:3(9Z,12Z,15Z)/0:0); DG(20:5(5Z,8Z,11Z,14Z,17Z)/18:4(6Z,9Z,12Z,15Z)/0:0); DG(20:5(5Z,8Z,11Z,14Z,17Z)/20:0/0:0); DG(20:5(5Z,8Z,11Z,14Z,17Z)/20:1(11Z)/0:0); DG(20:5(5Z,8Z,11Z,14Z,17Z)/20:2(11Z,14Z)/0:0); DG(20:5(5Z,8Z,11Z,14Z,17Z)/20:3(5Z,8Z,11Z)/0:0); DG(20:5(5Z,8Z,11Z,14Z,17Z)/20:3(8Z,11Z,14Z)/0:0); DG(20:5(5Z,8Z,11Z,14Z,17Z)/20:4(5Z,8Z,11Z,14Z)/0:0); DG(20:5(5Z,8Z,11Z,14Z,17Z)/20:4(8Z,11Z,14Z,17Z)/0:0); DG(20:5(5Z,8Z,11Z,14Z,17Z)/20:5(5Z,8Z,11Z,14Z,17Z)/0:0); DG(20:5(5Z,8Z,11Z,14Z,17Z)/22:0/0:0); DG(20:5(5Z,8Z,11Z,14Z,17Z)/22:1(13Z)/0:0); DG(20:5(5Z,8Z,11Z,14Z,17Z)/22:2(13Z,16Z)/0:0); DG(20:5(5Z,8Z,11Z,14Z,17Z)/22:4(7Z,10Z,13Z,16Z)/0:0); DG(20:5(5Z,8Z,11Z,14Z,17Z)/22:5(4Z,7Z,10Z,13Z,16Z)/0:0); DG(20:5(5Z,8Z,11Z,14Z,17Z)/22:5(7Z,10Z,13Z,16Z,19Z)/0:0); DG(20:5(5Z,8Z,11Z,14Z,17Z)/22:6(4Z,7Z,10Z,13Z,16Z,19Z)/0:0); DG(20:5(5Z,8Z,11Z,14Z,17Z)/24:0/0:0); DG(20:5(5Z,8Z,11Z,14Z,17Z)/24:1(15Z)/0:0); DG(22:0/14:0/0:0); DG(22:0/14:1(9Z)/0:0); DG(22:0/15:0/0:0); DG(22:0/16:0/0:0); DG(22:0/16:1(9Z)/0:0); DG(22:0/18:0/0:0); DG(22:0/18:1(11Z)/0:0); DG(22:0/18:1(9Z)/0:0); DG(22:0/18:2(9Z,12Z)/0:0); DG(22:0/18:3(6Z,9Z,12Z)/0:0); DG(22:0/18:3(9Z,12Z,15Z)/0:0); DG(22:0/18:4(6Z,9Z,12Z,15Z)/0:0); DG(22:0/20:0/0:0); DG(22:0/20:1(11Z)/0:0); DG(22:0/20:2(11Z,14Z)/0:0); DG(22:0/20:3(5Z,8Z,11Z)/0:0); DG(22:0/20:3(8Z,11Z,14Z)/0:0); DG(22:0/20:4(5Z,8Z,11Z,14Z)/0:0); DG(22:0/20:4(8Z,11Z,14Z,17Z)/0:0); DG(22:0/20:5(5Z,8Z,11Z,14Z,17Z)/0:0); DG(22:0/22:0/0:0); DG(22:0/22:1(13Z)/0:0); DG(22:0/22:2(13Z,16Z)/0:0); DG(22:0/22:4(7Z,10Z,13Z,16Z)/0:0); DG(22:0/22:5(4Z,7Z,10Z,13Z,16Z)/0:0); DG(22:0/22:5(7Z,10Z,13Z,16Z,19Z)/0:0); DG(22:0/22:6(4Z,7Z,10Z,13Z,16Z,19Z)/0:0); DG(22:0/24:0/0:0); DG(22:0/24:1(15Z)/0:0); DG(22:1(13Z)/14:0/0:0); DG(22:1(13Z)/14:1(9Z)/0:0); DG(22:1(13Z)/15:0/0:0); DG(22:1(13Z)/16:0/0:0); DG(22:1(13Z)/16:1(9Z)/0:0); DG(22:1(13Z)/18:0/0:0); DG(22:1(13Z)/18:1(11Z)/0:0); DG(22:1(13Z)/18:1(9Z)/0:0); DG(22:1(13Z)/18:2(9Z,12Z)/0:0); DG(22:1(13Z)/18:3(6Z,9Z,12Z)/0:0); DG(22:1(13Z)/18:3(9Z,12Z,15Z)/0:0); DG(22:1(13Z)/18:4(6Z,9Z,12Z,15Z)/0:0); DG(22:1(13Z)/20:0/0:0); DG(22:1(13Z)/20:1(11Z)/0:0); DG(22:1(13Z)/20:2(11Z,14Z)/0:0); DG(22:1(13Z)/20:3(5Z,8Z,11Z)/0:0); DG(22:1(13Z)/20:3(8Z,11Z,14Z)/0:0); DG(22:1(13Z)/20:4(5Z,8Z,11Z,14Z)/0:0); DG(22:1(13Z)/20:4(8Z,11Z,14Z,17Z)/0:0); DG(22:1(13Z)/20:5(5Z,8Z,11Z,14Z,17Z)/0:0); DG(22:1(13Z)/22:0/0:0); DG(22:1(13Z)/22:1(13Z)/0:0); DG(22:1(13Z)/22:2(13Z,16Z)/0:0); DG(22:1(13Z)/22:4(7Z,10Z,13Z,16Z)/0:0); DG(22:1(13Z)/22:5(4Z,7Z,10Z,13Z,16Z)/0:0); DG(22:1(13Z)/22:5(7Z,10Z,13Z,16Z,19Z)/0:0); DG(22:1(13Z)/22:6(4Z,7Z,10Z,13Z,16Z,19Z)/0:0); DG(22:1(13Z)/24:0/0:0); DG(22:1(13Z)/24:1(15Z)/0:0); DG(22:2(13Z,16Z)/14:0/0:0); DG(22:2(13Z,16Z)/14:1(9Z)/0:0); DG(22:2(13Z,16Z)/15:0/0:0); DG(22:2(13Z,16Z)/16:0/0:0); DG(22:2(13Z,16Z)/16:1(9Z)/0:0); DG(22:2(13Z,16Z)/18:0/0:0); DG(22:2(13Z,16Z)/18:1(11Z)/0:0); DG(22:2(13Z,16Z)/18:1(9Z)/0:0); DG(22:2(13Z,16Z)/18:2(9Z,12Z)/0:0); DG(22:2(13Z,16Z)/18:3(6Z,9Z,12Z)/0:0); DG(22:2(13Z,16Z)/18:3(9Z,12Z,15Z)/0:0); DG(22:2(13Z,16Z)/18:4(6Z,9Z,12Z,15Z)/0:0); DG(22:2(13Z,16Z)/20:0/0:0); DG(22:2(13Z,16Z)/20:1(11Z)/0:0); DG(22:2(13Z,16Z)/20:2(11Z,14Z)/0:0); DG(22:2(13Z,16Z)/20:3(5Z,8Z,11Z)/0:0); DG(22:2(13Z,16Z)/20:3(8Z,11Z,14Z)/0:0); DG(22:2(13Z,16Z)/20:4(5Z,8Z,11Z,14Z)/0:0); DG(22:2(13Z,16Z)/20:4(8Z,11Z,14Z,17Z)/0:0); DG(22:2(13Z,16Z)/20:5(5Z,8Z,11Z,14Z,17Z)/0:0); DG(22:2(13Z,16Z)/22:0/0:0); DG(22:2(13Z,16Z)/22:1(13Z)/0:0); DG(22:2(13Z,16Z)/22:2(13Z,16Z)/0:0); DG(22:2(13Z,16Z)/22:4(7Z,10Z,13Z,16Z)/0:0); DG(22:2(13Z,16Z)/22:5(4Z,7Z,10Z,13Z,16Z)/0:0); DG(22:2(13Z,16Z)/22:5(7Z,10Z,13Z,16Z,19Z)/0:0); DG(22:2(13Z,16Z)/22:6(4Z,7Z,10Z,13Z,16Z,19Z)/0:0); DG(22:2(13Z,16Z)/24:0/0:0); DG(22:2(13Z,16Z)/24:1(15Z)/0:0); DG(22:4(7Z,10Z,13Z,16Z)/14:0/0:0); DG(22:4(7Z,10Z,13Z,16Z)/14:1(9Z)/0:0); DG(22:4(7Z,10Z,13Z,16Z)/15:0/0:0); DG(22:4(7Z,10Z,13Z,16Z)/16:0/0:0); DG(22:4(7Z,10Z,13Z,16Z)/16:1(9Z)/0:0); DG(22:4(7Z,10Z,13Z,16Z)/18:0/0:0); DG(22:4(7Z,10Z,13Z,16Z)/18:1(11Z)/0:0); DG(22:4(7Z,10Z,13Z,16Z)/18:1(9Z)/0:0); DG(22:4(7Z,10Z,13Z,16Z)/18:2(9Z,12Z)/0:0); DG(22:4(7Z,10Z,13Z,16Z)/18:3(6Z,9Z,12Z)/0:0); DG(22:4(7Z,10Z,13Z,16Z)/18:3(9Z,12Z,15Z)/0:0); DG(22:4(7Z,10Z,13Z,16Z)/18:4(6Z,9Z,12Z,15Z)/0:0); DG(22:4(7Z,10Z,13Z,16Z)/20:0/0:0); DG(22:4(7Z,10Z,13Z,16Z)/20:1(11Z)/0:0); DG(22:4(7Z,10Z,13Z,16Z)/20:2(11Z,14Z)/0:0); DG(22:4(7Z,10Z,13Z,16Z)/20:3(5Z,8Z,11Z)/0:0); DG(22:4(7Z,10Z,13Z,16Z)/20:3(8Z,11Z,14Z)/0:0); DG(22:4(7Z,10Z,13Z,16Z)/20:4(5Z,8Z,11Z,14Z)/0:0); DG(22:4(7Z,10Z,13Z,16Z)/20:4(8Z,11Z,14Z,17Z)/0:0); DG(22:4(7Z,10Z,13Z,16Z)/20:5(5Z,8Z,11Z,14Z,17Z)/0:0); DG(22:4(7Z,10Z,13Z,16Z)/22:0/0:0); DG(22:4(7Z,10Z,13Z,16Z)/22:1(13Z)/0:0); DG(22:4(7Z,10Z,13Z,16Z)/22:2(13Z,16Z)/0:0); DG(22:4(7Z,10Z,13Z,16Z)/22:4(7Z,10Z,13Z,16Z)/0:0); DG(22:4(7Z,10Z,13Z,16Z)/22:5(4Z,7Z,10Z,13Z,16Z)/0:0); DG(22:4(7Z,10Z,13Z,16Z)/22:5(7Z,10Z,13Z,16Z,19Z)/0:0); DG(22:4(7Z,10Z,13Z,16Z)/22:6(4Z,7Z,10Z,13Z,16Z,19Z)/0:0); DG(22:4(7Z,10Z,13Z,16Z)/24:0/0:0); DG(22:4(7Z,10Z,13Z,16Z)/24:1(15Z)/0:0); DG(22:5(4Z,7Z,10Z,13Z,16Z)/14:0/0:0); DG(22:5(4Z,7Z,10Z,13Z,16Z)/14:1(9Z)/0:0); DG(22:5(4Z,7Z,10Z,13Z,16Z)/15:0/0:0); DG(22:5(4Z,7Z,10Z,13Z,16Z)/16:0/0:0); DG(22:5(4Z,7Z,10Z,13Z,16Z)/16:1(9Z)/0:0); DG(22:5(4Z,7Z,10Z,13Z,16Z)/18:0/0:0); DG(22:5(4Z,7Z,10Z,13Z,16Z)/18:1(11Z)/0:0); DG(22:5(4Z,7Z,10Z,13Z,16Z)/18:1(9Z)/0:0); DG(22:5(4Z,7Z,10Z,13Z,16Z)/18:2(9Z,12Z)/0:0); DG(22:5(4Z,7Z,10Z,13Z,16Z)/18:3(6Z,9Z,12Z)/0:0); DG(22:5(4Z,7Z,10Z,13Z,16Z)/18:3(9Z,12Z,15Z)/0:0); DG(22:5(4Z,7Z,10Z,13Z,16Z)/18:4(6Z,9Z,12Z,15Z)/0:0); DG(22:5(4Z,7Z,10Z,13Z,16Z)/20:0/0:0); DG(22:5(4Z,7Z,10Z,13Z,16Z)/20:1(11Z)/0:0); DG(22:5(4Z,7Z,10Z,13Z,16Z)/20:2(11Z,14Z)/0:0); DG(22:5(4Z,7Z,10Z,13Z,16Z)/20:3(5Z,8Z,11Z)/0:0); DG(22:5(4Z,7Z,10Z,13Z,16Z)/20:3(8Z,11Z,14Z)/0:0); DG(22:5(4Z,7Z,10Z,13Z,16Z)/20:4(5Z,8Z,11Z,14Z)/0:0); DG(22:5(4Z,7Z,10Z,13Z,16Z)/20:4(8Z,11Z,14Z,17Z)/0:0); DG(22:5(4Z,7Z,10Z,13Z,16Z)/20:5(5Z,8Z,11Z,14Z,17Z)/0:0); DG(22:5(4Z,7Z,10Z,13Z,16Z)/22:0/0:0); DG(22:5(4Z,7Z,10Z,13Z,16Z)/22:1(13Z)/0:0); DG(22:5(4Z,7Z,10Z,13Z,16Z)/22:2(13Z,16Z)/0:0); DG(22:5(4Z,7Z,10Z,13Z,16Z)/22:4(7Z,10Z,13Z,16Z)/0:0); DG(22:5(4Z,7Z,10Z,13Z,16Z)/22:5(4Z,7Z,10Z,13Z,16Z)/0:0); DG(22:5(4Z,7Z,10Z,13Z,16Z)/22:5(7Z,10Z,13Z,16Z,19Z)/0:0); DG(22:5(4Z,7Z,10Z,13Z,16Z)/22:6(4Z,7Z,10Z,13Z,16Z,19Z)/0:0); DG(22:5(4Z,7Z,10Z,13Z,16Z)/24:0/0:0); DG(22:5(4Z,7Z,10Z,13Z,16Z)/24:1(15Z)/0:0); DG(22:5(7Z,10Z,13Z,16Z,19Z)/14:0/0:0); DG(22:5(7Z,10Z,13Z,16Z,19Z)/14:1(9Z)/0:0); DG(22:5(7Z,10Z,13Z,16Z,19Z)/15:0/0:0); DG(22:5(7Z,10Z,13Z,16Z,19Z)/16:0/0:0); DG(22:5(7Z,10Z,13Z,16Z,19Z)/16:1(9Z)/0:0); DG(22:5(7Z,10Z,13Z,16Z,19Z)/18:0/0:0); DG(22:5(7Z,10Z,13Z,16Z,19Z)/18:1(11Z)/0:0); DG(22:5(7Z,10Z,13Z,16Z,19Z)/18:1(9Z)/0:0); DG(22:5(7Z,10Z,13Z,16Z,19Z)/18:2(9Z,12Z)/0:0); DG(22:5(7Z,10Z,13Z,16Z,19Z)/18:3(6Z,9Z,12Z)/0:0); DG(22:5(7Z,10Z,13Z,16Z,19Z)/18:3(9Z,12Z,15Z)/0:0); DG(22:5(7Z,10Z,13Z,16Z,19Z)/18:4(6Z,9Z,12Z,15Z)/0:0); DG(22:5(7Z,10Z,13Z,16Z,19Z)/20:0/0:0); DG(22:5(7Z,10Z,13Z,16Z,19Z)/20:1(11Z)/0:0); DG(22:5(7Z,10Z,13Z,16Z,19Z)/20:2(11Z,14Z)/0:0); DG(22:5(7Z,10Z,13Z,16Z,19Z)/20:3(5Z,8Z,11Z)/0:0); DG(22:5(7Z,10Z,13Z,16Z,19Z)/20:3(8Z,11Z,14Z)/0:0); DG(22:5(7Z,10Z,13Z,16Z,19Z)/20:4(5Z,8Z,11Z,14Z)/0:0); DG(22:5(7Z,10Z,13Z,16Z,19Z)/20:4(8Z,11Z,14Z,17Z)/0:0); DG(22:5(7Z,10Z,13Z,16Z,19Z)/20:5(5Z,8Z,11Z,14Z,17Z)/0:0); DG(22:5(7Z,10Z,13Z,16Z,19Z)/22:0/0:0); DG(22:5(7Z,10Z,13Z,16Z,19Z)/22:1(13Z)/0:0); DG(22:5(7Z,10Z,13Z,16Z,19Z)/22:2(13Z,16Z)/0:0); DG(22:5(7Z,10Z,13Z,16Z,19Z)/22:4(7Z,10Z,13Z,16Z)/0:0); DG(22:5(7Z,10Z,13Z,16Z,19Z)/22:5(4Z,7Z,10Z,13Z,16Z)/0:0); DG(22:5(7Z,10Z,13Z,16Z,19Z)/22:5(7Z,10Z,13Z,16Z,19Z)/0:0); DG(22:5(7Z,10Z,13Z,16Z,19Z)/22:6(4Z,7Z,10Z,13Z,16Z,19Z)/0:0); DG(22:5(7Z,10Z,13Z,16Z,19Z)/24:0/0:0); DG(22:5(7Z,10Z,13Z,16Z,19Z)/24:1(15Z)/0:0); DG(22:6(4Z,7Z,10Z,13Z,16Z,19Z)/14:0/0:0); DG(22:6(4Z,7Z,10Z,13Z,16Z,19Z)/14:1(9Z)/0:0); DG(22:6(4Z,7Z,10Z,13Z,16Z,19Z)/15:0/0:0); DG(22:6(4Z,7Z,10Z,13Z,16Z,19Z)/16:0/0:0); DG(22:6(4Z,7Z,10Z,13Z,16Z,19Z)/16:1(9Z)/0:0); DG(22:6(4Z,7Z,10Z,13Z,16Z,19Z)/18:0/0:0); DG(22:6(4Z,7Z,10Z,13Z,16Z,19Z)/18:1(11Z)/0:0); DG(22:6(4Z,7Z,10Z,13Z,16Z,19Z)/18:1(9Z)/0:0); DG(22:6(4Z,7Z,10Z,13Z,16Z,19Z)/18:2(9Z,12Z)/0:0); DG(22:6(4Z,7Z,10Z,13Z,16Z,19Z)/18:3(6Z,9Z,12Z)/0:0); DG(22:6(4Z,7Z,10Z,13Z,16Z,19Z)/18:3(9Z,12Z,15Z)/0:0); DG(22:6(4Z,7Z,10Z,13Z,16Z,19Z)/18:4(6Z,9Z,12Z,15Z)/0:0); DG(22:6(4Z,7Z,10Z,13Z,16Z,19Z)/20:0/0:0); DG(22:6(4Z,7Z,10Z,13Z,16Z,19Z)/20:1(11Z)/0:0); DG(22:6(4Z,7Z,10Z,13Z,16Z,19Z)/20:2(11Z,14Z)/0:0); DG(22:6(4Z,7Z,10Z,13Z,16Z,19Z)/20:3(5Z,8Z,11Z)/0:0); DG(22:6(4Z,7Z,10Z,13Z,16Z,19Z)/20:3(8Z,11Z,14Z)/0:0); DG(22:6(4Z,7Z,10Z,13Z,16Z,19Z)/20:4(5Z,8Z,11Z,14Z)/0:0); DG(22:6(4Z,7Z,10Z,13Z,16Z,19Z)/20:4(8Z,11Z,14Z,17Z)/0:0); DG(22:6(4Z,7Z,10Z,13Z,16Z,19Z)/20:5(5Z,8Z,11Z,14Z,17Z)/0:0); DG(22:6(4Z,7Z,10Z,13Z,16Z,19Z)/22:0/0:0); DG(22:6(4Z,7Z,10Z,13Z,16Z,19Z)/22:1(13Z)/0:0); DG(22:6(4Z,7Z,10Z,13Z,16Z,19Z)/22:2(13Z,16Z)/0:0); DG(22:6(4Z,7Z,10Z,13Z,16Z,19Z)/22:4(7Z,10Z,13Z,16Z)/0:0); DG(22:6(4Z,7Z,10Z,13Z,16Z,19Z)/22:5(4Z,7Z,10Z,13Z,16Z)/0:0); DG(22:6(4Z,7Z,10Z,13Z,16Z,19Z)/22:5(7Z,10Z,13Z,16Z,19Z)/0:0); DG(22:6(4Z,7Z,10Z,13Z,16Z,19Z)/22:6(4Z,7Z,10Z,13Z,16Z,19Z)/0:0); DG(22:6(4Z,7Z,10Z,13Z,16Z,19Z)/24:0/0:0); DG(22:6(4Z,7Z,10Z,13Z,16Z,19Z)/24:1(15Z)/0:0); DG(24:0/14:0/0:0); DG(24:0/14:1(9Z)/0:0); DG(24:0/15:0/0:0); DG(24:0/16:0/0:0); DG(24:0/16:1(9Z)/0:0); DG(24:0/18:0/0:0); DG(24:0/18:1(11Z)/0:0); DG(24:0/18:1(9Z)/0:0); DG(24:0/18:2(9Z,12Z)/0:0); DG(24:0/18:3(6Z,9Z,12Z)/0:0); DG(24:0/18:3(9Z,12Z,15Z)/0:0); DG(24:0/18:4(6Z,9Z,12Z,15Z)/0:0); DG(24:0/20:0/0:0); DG(24:0/20:1(11Z)/0:0); DG(24:0/20:2(11Z,14Z)/0:0); DG(24:0/20:3(5Z,8Z,11Z)/0:0); DG(24:0/20:3(8Z,11Z,14Z)/0:0); DG(24:0/20:4(5Z,8Z,11Z,14Z)/0:0); DG(24:0/20:4(8Z,11Z,14Z,17Z)/0:0); DG(24:0/20:5(5Z,8Z,11Z,14Z,17Z)/0:0); DG(24:0/22:0/0:0); DG(24:0/22:1(13Z)/0:0); DG(24:0/22:2(13Z,16Z)/0:0); DG(24:0/22:4(7Z,10Z,13Z,16Z)/0:0); DG(24:0/22:5(4Z,7Z,10Z,13Z,16Z)/0:0); DG(24:0/22:5(7Z,10Z,13Z,16Z,19Z)/0:0); DG(24:0/22:6(4Z,7Z,10Z,13Z,16Z,19Z)/0:0); DG(24:0/24:0/0:0); DG(24:0/24:1(15Z)/0:0); DG(24:1(15Z)/14:0/0:0); DG(24:1(15Z)/14:1(9Z)/0:0); DG(24:1(15Z)/15:0/0:0); DG(24:1(15Z)/16:0/0:0); DG(24:1(15Z)/16:1(9Z)/0:0); DG(24:1(15Z)/18:0/0:0); DG(24:1(15Z)/18:1(11Z)/0:0); DG(24:1(15Z)/18:1(9Z)/0:0); DG(24:1(15Z)/18:2(9Z,12Z)/0:0); DG(24:1(15Z)/18:3(6Z,9Z,12Z)/0:0); DG(24:1(15Z)/18:3(9Z,12Z,15Z)/0:0); DG(24:1(15Z)/18:4(6Z,9Z,12Z,15Z)/0:0); DG(24:1(15Z)/20:0/0:0); DG(24:1(15Z)/20:1(11Z)/0:0); DG(24:1(15Z)/20:2(11Z,14Z)/0:0); DG(24:1(15Z)/20:3(5Z,8Z,11Z)/0:0); DG(24:1(15Z)/20:3(8Z,11Z,14Z)/0:0); DG(24:1(15Z)/20:4(5Z,8Z,11Z,14Z)/0:0); DG(24:1(15Z)/20:4(8Z,11Z,14Z,17Z)/0:0); DG(24:1(15Z)/20:5(5Z,8Z,11Z,14Z,17Z)/0:0); DG(24:1(15Z)/22:0/0:0); DG(24:1(15Z)/22:1(13Z)/0:0); DG(24:1(15Z)/22:2(13Z,16Z)/0:0); DG(24:1(15Z)/22:4(7Z,10Z,13Z,16Z)/0:0); DG(24:1(15Z)/22:5(4Z,7Z,10Z,13Z,16Z)/0:0); DG(24:1(15Z)/22:5(7Z,10Z,13Z,16Z,19Z)/0:0); DG(24:1(15Z)/22:6(4Z,7Z,10Z,13Z,16Z,19Z)/0:0); DG(24:1(15Z)/24:0/0:0); DG(24:1(15Z)/24:1(15Z)/0:0); DG(O-16:0/18:0/0:0); DG(O-18:0/2:0/0:0); Diacylglycerol

## Gene Ontology
Function: binding; protein binding

## References
PMID 15489334, PMID 17974005, PMID 11352924, PMID 10747910